EXC-STARCH-N27 in an organism or community that the file does not name
Subsystem of R_bromii_L263 (cumbof/muODE), a genome-scale metabolic model of an organism or community that the file does not name. It holds 14 reactions and 7 genes.

reaction | equation | compartment | EC | gene rule | PMID
rxn00062_c0: ATP phosphohydrolase (protein-secreting) | H2O + ATP => Phosphate + H+ + ADP | cytosol | 7.1.2.2 | NZ_DS480312_1_508 or NZ_DS480326_1_15 or NZ_DS480312_1_83 or NZ_DS480322_1_163 or NZ_DS480327_1_34 | -
rxn05608_c0: ATP phosphohydrolase (disaccharide-importing) | H2O [cytosol] + ATP [cytosol] + Amylotriose [extracellular space] => Phosphate [cytosol] + H+ [cytosol] + ADP [cytosol] + Amylotriose [cytosol] | several | 7.5.2.1 | NZ_DS480312_1_83 or NZ_DS480322_1_163 or NZ_DS480327_1_34 | -
rxn09952_c0: alpha-amylase | Starch <=> Dextrin | cytosol | 3.2.1.1 | NZ_DS480318_1_11 or NZ_DS480322_1_149 | -
rxn90034_c0: alpha or beta glcosidase (acting on maltotridecaose) | 6 H2O + Maltotridecaose-e0 => D-Glucose + 6 Maltose | extracellular space | 3.2.1.1 | NZ_DS480318_1_11 or NZ_DS480322_1_149 | -
rxn05170_c0: Maltose-ABC transport | H2O [cytosol] + ATP [cytosol] + Maltose [extracellular space] => Phosphate [cytosol] + H+ [cytosol] + Maltose [cytosol] + ADP [cytosol] | several | 3.6.3.18, 3.6.3.19, 3.A.1.1.- | NZ_DS480312_1_83 or NZ_DS480322_1_163 or NZ_DS480327_1_34 | -
rxn90035_c0: alpha or beta glcosidase (acting on maltooctaose) | 3 H2O + Maltooctaose-e0 => 4 Maltose | extracellular space | 3.2.1.1 | NZ_DS480318_1_11 or NZ_DS480322_1_149 | -
rxn90036_c0: alpha or beta glcosidase (acting on maltohexose) | 2 H2O + Maltohexaose-e0 => 3 Maltose | extracellular space | 3.2.1.1 | NZ_DS480318_1_11 or NZ_DS480322_1_149 | -
rxn90037_c0: alpha or beta glcosidase (acting on maltoundecaose) | 5 H2O + Maltoundecaose-e0 => D-Glucose + 5 Maltose | extracellular space | 3.2.1.1 | NZ_DS480318_1_11 or NZ_DS480322_1_149 | -
rxn90038_c0: gamma-amylase (exo, acting on n=27 starch) | 26 H2O + starch (n=27, 3xalpha1-6, 23xalpha1-4)-e0 => 27 D-Glucose | extracellular space | 3.2.1.3 | - | -
rxn90039_c0: gamma-amylase (exo, acting on maltotridecaose) | 12 H2O + Maltotridecaose-e0 => 13 D-Glucose | extracellular space | 3.2.1.3 | - | -
rxn90040_c0: gamma-amylase (exo, acting on Maltoundecaose) | 10 H2O + Maltoundecaose-e0 => 11 D-Glucose | extracellular space | 3.2.1.3 | - | -
rxn90041_c0: gamma-amylase (exo, acting on Maltooctaose) | 7 H2O + Maltooctaose-e0 => 8 D-Glucose | extracellular space | 3.2.1.3 | - | -
rxn90042_c0: gamma-amylase (exo, acting on Maltohexaose) | 5 H2O + Maltohexaose-e0 => 6 D-Glucose | extracellular space | 3.2.1.3 | - | -
rxn90045_c0: gamma-amylase (exo, acting on n=19 starch) | 18 H2O + starch (n=19, 3xalpha1-6, 15xalpha1-4)-e0 => 19 D-Glucose | extracellular space | 3.2.1.3 | - | -